BiGGr 562_58145: genome-scale metabolic model of Escherichia coli (genome 562.58145)
A strain model in the BiGGr repository.

The model has 2733 reactions, 1944 metabolites and 1495 genes. Metabolites by compartment: cytosol 1135, periplasm 467, extracellular space 342.
The model file names no subsystems; reactions are grouped by the subsystem or pathway that their identifiers have in BiGG, VMH, KEGG or MetaCyc, so a group may be only a fragment of its pathway.

Subsystems (reactions, genes):
- Transport, Inner Membrane: 365, 284
- Extracellular exchange: 331, 0
- Transport, Outer Membrane Porin: 275, 8
- Glycerophospholipid Metabolism: 246, 25
- Alternate Carbon Metabolism: 233, 210
- Cofactor and Prosthetic Group Biosynthesis: 221, 188
- Nucleotide Salvage Pathway: 150, 102
- Cell Envelope Biosynthesis: 138, 54
- Inorganic Ion Transport and Metabolism: 118, 80
- Lipopolysaccharide Biosynthesis / Recycling: 72, 46
- Transport, Outer Membrane: 58, 26
- Oxidative Phosphorylation: 52, 105
- Membrane Lipid Metabolism: 43, 17
- Arginine and Proline Metabolism: 39, 40
- Murein Recycling: 38, 40
- Purine and Pyrimidine Biosynthesis: 29, 25
- Unassigned: 26, 36
- Tyrosine, Tryptophan, and Phenylalanine Metabolism: 24, 24
- Glycolysis/Gluconeogenesis: 23, 37
- Threonine and Lysine Metabolism: 20, 26
- Glycine and Serine Metabolism: 19, 21
- Methionine Metabolism: 19, 20
- Reactions with no subsystem: 19, 32
- Nitrogen Metabolism: 17, 19
- Valine, Leucine, and Isoleucine Metabolism: 16, 16
- Murein Biosynthesis: 15, 19
- Citric Acid Cycle: 14, 22
- Cysteine Metabolism: 14, 27
- Pentose Phosphate Pathway: 12, 14
- Pyruvate Metabolism: 10, 37
- Histidine Metabolism: 10, 9
- Alanine and Aspartate Metabolism: 9, 13
- Methylglyoxal Metabolism: 9, 12
- Folate Metabolism: 9, 10
- Anaplerotic Reactions: 8, 11
- Metabolite Repair: 8, 2
- Glutamate Metabolism: 6, 9
- Intracellular demand: 6, 0
- Glyoxylate Metabolism: 5, 4
- Biomass and maintenance functions: 4, 2
- tRNA Charging: 1, 1
- Vitamin B6 metabolism: 1, 1
- Lipopolysaccharide Biosynthesis Recycling: 1, 2

Biomass reaction Biomass reaction: 0.000223 (6R)-10-formyltetrahydrofolate(2-) [cytosol] + 2.6e-05 di-mu-sulfido-diiron(2+) [cytosol] + 0.000223 3-(all-trans-octaprenyl)benzene-1,2-diol [cytosol] + 0.00026 tetra-mu3-sulfido-tetrairon(2+) [cytosol] + 0.000223 Flavin adenine dinucleotide oxidized [cytosol] + 0.013894 Two disacharide linked murein units, pentapeptide crosslinked tetrapeptide (A2pm->D-ala) (middle of chain) [periplasm] + 0.075214 Phosphatidylethanolamine (dihexadec-9enoyl, n-C16:1) [periplasm] + 0.513689 L-alanine [cytosol] + 0.000223 (S)-S-adenosyl-L-methionine [cytosol] + 0.295792 L-argininium(1+) [cytosol] + 0.241055 L-asparagine [cytosol] + 0.241055 L-aspartate(1-) [cytosol] + 75.5522 ATP(4-) [cytosol] + 2e-06 biotinate [cytosol] + 0.005205 calcium(2+) [cytosol] + 0.005205 chloride [cytosol] + 0.000576 coenzyme A(4-) [cytosol] + 2.5e-05 cobalt(2+) [cytosol] + 0.133508 CTP(4-) [cytosol] + 0.000709 copper(2+) [cytosol] + 0.09158 L-cysteine zwitterion [cytosol] + 0.026166 dATP(4-) [cytosol] + 0.027017 dCTP(4-) [cytosol] + 0.027017 dGTP(4-) [cytosol] + 0.026166 dTTP(4-) [cytosol] + 0.006715 iron(2+) [cytosol] + 0.007808 iron(3+) [cytosol] + 0.26316 L-glutamine [cytosol] + 0.26316 L-glutamate(1-) [cytosol] + 0.612638 glycine [cytosol] + 0.215096 GTP(4-) [cytosol] + 70.0288 water [cytosol] + 0.094738 L-histidine zwitterion [cytosol] + 0.290529 L-isoleucine zwitterion [cytosol] + 0.195193 potassium(1+) [cytosol] + 0.019456 (KDO)2-lipid IVA(6-) [extracellular space] + 0.450531 L-leucine zwitterion [cytosol] + 0.343161 L-lysinium(1+) [cytosol] + 0.153686 L-methionine [cytosol] + 0.008675 magnesium(2+) [cytosol] + 0.000223 (6R)-5,10-methylenetetrahydrofolate(2-) [cytosol] + 0.000691 manganese(2+) [cytosol] + 7e-06 molybdate [cytosol] + 0.001831 NAD(1-) [cytosol] + 0.000447 NADP(3-) [cytosol] + 0.013013 ammonium [cytosol] + 0.000323 nickel(2+) [cytosol] + 0.063814 1,2-dihexadecanoyl-sn-glycero-3-phosphoethanolamine zwitterion [periplasm] + 0.185265 L-phenylalanine zwitterion [cytosol] + 0.000223 ferroheme b(2-) [cytosol] + 0.221055 L-proline [cytosol] + 0.000223 pyridoxal 5'-phosphate(2-) [cytosol] + 0.000223 riboflavin [cytosol] + 0.215792 L-serine [cytosol] + 0.000223 siroheme(8-) [cytosol] + 0.004338 sulfate [cytosol] + 9.8e-05 succinyl-CoA(5-) [cytosol] + 0.000223 (6S)-5,6,7,8-tetrahydrofolate(2-) [cytosol] + 0.000223 thiamine(1+) diphosphate(3-) [cytosol] + 0.253687 L-threonine zwitterion [cytosol] + 0.056843 L-tryptophan zwitterion [cytosol] + 0.137896 L-tyrosine [cytosol] + 5.5e-05 ditrans,polycis-undecaprenyl diphosphate(3-) [cytosol] + 0.144104 UTP(4-) [cytosol] + 0.423162 L-valine zwitterion [cytosol] + 0.000341 zinc(2+) [cytosol] => 75.3772 ADP(3-) [cytosol] + 75.3772 hydron [cytosol] + 75.3732 hydrogenphosphate [cytosol] + 0.773903 diphosphate(3-) [cytosol]

Biomass reaction Biomass reaction: 0.000223 (6R)-10-formyltetrahydrofolate(2-) [cytosol] + 0.000223 2-demethylmenaquinol-8 [cytosol] + 2.5e-05 di-mu-sulfido-diiron(2+) [cytosol] + 0.000248 tetra-mu3-sulfido-tetrairon(2+) [cytosol] + 0.000223 5-Methyltetrahydrofolate [cytosol] + 0.002944 Cardiolipin (tetrahexadecanoyl, n-C16:0) [periplasm] + 0.00229 Cardiolipin (tetrahexadec-9-enoyl, n-C16:1) [periplasm] + 0.00118 Cardiolipin (tetraoctadec-11-enoyl, n-C18:1) [periplasm] + 0.008151 Core oligosaccharide lipid A [extracellular space] + 0.000223 Flavin adenine dinucleotide oxidized [cytosol] + 0.154187 Glycogen [cytosol] + 3e-06 Lipoate (protein bound) [cytosol] + 7e-06 Molybdopterin cytosine dinucleotide [cytosol] + 7e-06 Molybdopterin guanine dinucleotide [cytosol] + 0.001345 Two linked disacharide tripeptide murein units (uncrosslinked, middle of chain) [periplasm] + 0.000605 Two disacharide linked murein units, tripeptide crosslinked tetrapeptide (A2pm->D-ala) (middle of chain) [periplasm] + 0.005381 Two linked disacharide tetrapeptide murein units (uncrosslinked, middle of chain) [periplasm] + 0.005448 Two disacharide linked murein units, tetrapeptide corsslinked tetrapeptide (A2pm->D-ala) (middle of chain) [periplasm] + 0.000673 Three disacharide linked murein units (tetrapeptide crosslinked tetrapeptide (A2pm->D-ala) & tetrapeptide corsslinked tetrapeptide (A2pm->D-ala)) (middle of chain) [periplasm] + 0.03435 Phosphatidylethanolamine (dihexadec-9enoyl, n-C16:1) [periplasm] + 0.017704 Phosphatidylethanolamine (dioctadec-11-enoyl, n-C18:1) [periplasm] + 0.010599 Phosphatidylglycerol (dihexadecanoyl, n-C16:0) [periplasm] + 0.008244 Phosphatidylglycerol (dihexadec-9-enoyl, n-C16:1) [periplasm] + 0.004249 Phosphatidylglycerol (dioctadec-11-enoyl, n-C18:1) [periplasm] + 0.000279 acetyl-CoA(4-) [cytosol] + 0.000223 cobamamide [cytosol] + 0.499149 L-alanine [cytosol] + 0.000223 (S)-S-adenosyl-L-methionine [cytosol] + 0.28742 L-argininium(1+) [cytosol] + 0.234232 L-asparagine [cytosol] + 0.234232 L-aspartate(1-) [cytosol] + 75.5522 ATP(4-) [cytosol] + 2e-06 biotinate [cytosol] + 0.004952 calcium(2+) [cytosol] + 0.000223 chorismate(2-) [cytosol] + 0.004952 chloride [cytosol] + 0.000168 coenzyme A(4-) [cytosol] + 2.4e-05 cobalt(2+) [cytosol] + 0.129799 CTP(4-) [cytosol] + 0.000674 copper(2+) [cytosol] + 0.088988 L-cysteine zwitterion [cytosol] + 0.024805 dATP(4-) [cytosol] + 0.025612 dCTP(4-) [cytosol] + 0.025612 dGTP(4-) [cytosol] + 0.024805 dTTP(4-) [cytosol] + 0.000223 enterobactin [cytosol] + 0.006388 iron(2+) [cytosol] + 0.007428 iron(3+) [cytosol] + 0.255712 L-glutamine [cytosol] + 0.255712 L-glutamate(1-) [cytosol] + 0.595297 glycine [cytosol] + 0.000223 glutathionate(1-) [cytosol] + 0.209121 GTP(4-) [cytosol] + 70.0288 water [cytosol] + 0.000223 ferroheme o(2-) [cytosol] + 0.092056 L-histidine zwitterion [cytosol] + 0.282306 L-isoleucine zwitterion [cytosol] + 0.18569 potassium(1+) [cytosol] + 0.437778 L-leucine zwitterion [cytosol] + 0.333448 L-lysinium(1+) [cytosol] + 3.1e-05 malonyl-CoA(5-) [cytosol] + 0.149336 L-methionine [cytosol] + 0.008253 magnesium(2+) [cytosol] + 0.000223 (6R)-5,10-methylenetetrahydrofolate(2-) [cytosol] + 0.000658 manganese(2+) [cytosol] + 7e-06 molybdate [cytosol] + 0.000223 menaquinol-8 [cytosol] + 0.001787 NAD(1-) [cytosol] + 4.5e-05 NADH(2-) [cytosol] + 0.000112 NADP(3-) [cytosol] + 0.000335 NADPH(4-) [cytosol] + 0.012379 ammonium [cytosol] + 0.000307 nickel(2+) [cytosol] + 0.044164 1,2-dihexadecanoyl-sn-glycero-3-phosphoethanolamine zwitterion [periplasm] + 0.180021 L-phenylalanine zwitterion [cytosol] + 0.000223 ferroheme b(2-) [cytosol] + 0.214798 L-proline [cytosol] + 0.03327 1,4-butanediammonium [cytosol] + 0.000223 pyridoxal 5'-phosphate(2-) [cytosol] + 0.000223 ubiquinol-8 [cytosol] + 0.000223 riboflavin [cytosol] + 0.209684 L-serine [cytosol] + 0.000223 siroheme(8-) [cytosol] + 0.004126 sulfate [cytosol] + 0.006744 spermidine(3+) [cytosol] + 9.8e-05 succinyl-CoA(5-) [cytosol] + 0.000223 (6S)-5,6,7,8-tetrahydrofolate(2-) [cytosol] + 0.000223 thiamine(1+) diphosphate(3-) [cytosol] + 0.246506 L-threonine zwitterion [cytosol] + 0.055234 L-tryptophan zwitterion [cytosol] + 0.133993 L-tyrosine [cytosol] + 5.5e-05 ditrans,polycis-undecaprenyl diphosphate(3-) [cytosol] + 0.140101 UTP(4-) [cytosol] + 0.411184 L-valine zwitterion [cytosol] + 0.000324 zinc(2+) [cytosol] => 75.3772 ADP(3-) [cytosol] + 75.3772 hydron [cytosol] + 75.3732 hydrogenphosphate [cytosol] + 0.749831 diphosphate(3-) [cytosol]